One subsystem of 1262777.0 (lanl/friendlyNets), a genome-scale metabolic model of Clostridium sp. CAG:167: 11 reactions and 17 genes.
The model file names no subsystems; reactions are grouped by the subsystem or pathway that their identifiers have in BiGG, VMH, KEGG or MetaCyc, so a group may be only a fragment of its pathway.

1. ATP:oxaloacetate carboxy-lyase (transphosphorylating;phosphoenolpyruvate-forming), EC 4.1.1.49
   Oxaloacetate + ATP -> CO2 + Phosphoenolpyruvate + ADP  (cytosol)
   Genes: CCZ90820.1

2. 2-phospho-D-glycerate hydro-lyase (phosphoenolpyruvate-forming), EC 4.2.1.11
   2-Phospho-D-glycerate <-> H2O + Phosphoenolpyruvate  (cytosol)
   Genes: CCZ91413.1

3. beta-D-Glucose 6-phosphate ketol-isomerase, EC 5.3.1.9
   beta-D-Glucose 6-phosphate <-> D-fructose-6-phosphate  (cytosol)
   Genes: CCZ91857.1

4. (S)-Lactate:NAD+ oxidoreductase, EC 1.1.1.27
   NAD + L-Lactate <-> NADH + Pyruvate + H+  (cytosol)
   Genes: CCZ91787.1

5. ATP:pyruvate 2-O-phosphotransferase, EC 2.7.1.40
   ATP + Pyruvate -> ADP + Phosphoenolpyruvate + H+  (cytosol)
   Genes: CCZ91745.1 or CCZ91746.1

6. pyruvate:thiamin diphosphate acetaldehydetransferase (decarboxylating), EC 1.2.4.1, 2.2.1.6, 4.1.1.1
   Pyruvate + TPP + H+ -> 2-Hydroxyethyl-ThPP + CO2  (cytosol)
   Genes: CCZ90603.1 and CCZ90173.1

7. pyruvate:ferredoxin 2-oxidoreductase (CoA-acetylating), EC 1.2.7.-, 1.2.7.1
   CoA + Pyruvate + 2 Oxidizedferredoxin -> CO2 + Acetyl-CoA + H+ + 2 Reducedferredoxin  (cytosol)
   Genes: CCZ89942.1 or CCZ89943.1 or CCZ89945.1 or CCZ89944.1

8. D-glyceraldehyde-3-phosphate aldose-ketose-isomerase, EC 5.3.1.1
   Glyceraldehyde3-phosphate <-> Glycerone-phosphate  (cytosol)
   Genes: CCZ90788.1

9. 2-Phospho-D-glycerate 2,3-phosphomutase, EC 5.4.2.1, 5.4.2.11, 5.4.2.12
   2-Phospho-D-glycerate <-> 3-Phosphoglycerate  (cytosol)
   Genes: CCZ91535.1 or CCZ91769.1

10. Acetate:CoA ligase (AMP-forming), EC 6.2.1.1
   ATP + CoA + Acetate -> PPi + AMP + Acetyl-CoA + H+  (cytosol)
   Genes: CCZ89995.1

11. D-glucose 1-epimerase, EC 5.1.3.3
   D-Glucose <-> beta-D-Glucose  (cytosol)
   Genes: CCZ90284.1

Subsystem: Glycolysis / Gluconeogenesis